Pathway: Purine metabolism - Lacticaseibacillus paracasei N1115
KEGG pathway lpq00230
Organism: Lacticaseibacillus paracasei N1115 (Prokaryotes > Bacteria > Bacilli > Lacticaseibacillus)
Projected from a reference pathway through KEGG orthologs, so not all of it need apply to this organism.
Class: Metabolism > Nucleotide metabolism

[Guanine ribonucleotide biosynthesis, IMP => GDP,GTP (module M00050, complete in this genome)]
(1) IMP => Xanthosine 5'-phosphate. IMP + NAD+ + H2O <=> Xanthosine 5'-phosphate + NADH + H+ (R01130, EC 1.1.1.205). Catalysed by IMP dehydrogenase: AF91_00445.
(2) Xanthosine 5'-phosphate => GMP. ATP + Xanthosine 5'-phosphate + Ammonia <=> AMP + Diphosphate + GMP (R01230, EC 6.3.5.2). Catalysed by GMP synthase (glutamine-hydrolysing): AF91_03910. Alternatively: ATP + Xanthosine 5'-phosphate + L-Glutamine + H2O <=> AMP + Diphosphate + GMP + L-Glutamate (R01231, EC 6.3.5.2). Catalysed by GMP synthase (glutamine-hydrolysing): AF91_03910.
(3) GMP <=> GDP. ATP + GMP <=> ADP + GDP (R00332, EC 2.7.4.8). Catalysed by guanylate kinase: AF91_03650, AF91_05745.
(4) GDP <=> GTP. ATP + GDP <=> ADP + GTP (R00330, EC 2.7.4.6). Catalysed by nucleoside-diphosphate kinase: AF91_10450.

[Adenine ribonucleotide biosynthesis, IMP => ADP,ATP (module M00049, complete in this genome)]
(1) IMP => N6-(1,2-Dicarboxyethyl)-AMP. GTP + IMP + L-Aspartate <=> GDP + Orthophosphate + N6-(1,2-Dicarboxyethyl)-AMP (R01135, EC 6.3.4.4). Catalysed by adenylosuccinate synthase: AF91_14820.
(2) N6-(1,2-Dicarboxyethyl)-AMP => AMP. N6-(1,2-Dicarboxyethyl)-AMP <=> Fumarate + AMP (R01083, EC 4.3.2.2). Catalysed by adenylosuccinate lyase: AF91_08285.
(3) AMP <=> ADP. ATP + AMP <=> 2 ADP (R00127, EC 2.7.4.3). Catalysed by adenylate kinase: AF91_12295.
(4) ADP <=> ATP. ATP + NDP <=> ADP + Nucleoside triphosphate (R00331, EC 2.7.4.6). Catalysed by nucleoside-diphosphate kinase: AF91_10450.

[Deoxyribonucleotide biosynthesis, ADP/GDP/CDP/UDP => dATP/dGTP/dCTP/dUTP (module M00053, complete in this genome)]
(1) ADP => dADP. dADP + Thioredoxin disulfide + H2O <=> Thioredoxin + ADP (R02017, EC 1.17.4.1). Catalysed by ribonucleoside-diphosphate reductase alpha chain: AF91_06530; ribonucleoside-diphosphate reductase beta chain: AF91_06525.
(2) dADP <=> dATP. ATP + dADP <=> ADP + dATP (R01137, EC 2.7.4.6). Catalysed by nucleoside-diphosphate kinase: AF91_10450.
(3) New starting compound: GDP => dGDP. dGDP + Thioredoxin disulfide + H2O <=> GDP + Thioredoxin (R02019, EC 1.17.4.1). Catalysed by ribonucleoside-diphosphate reductase alpha chain: AF91_06530; ribonucleoside-diphosphate reductase beta chain: AF91_06525.
(4) dGDP <=> dGTP. ATP + dGDP <=> ADP + dGTP (R01857, EC 2.7.4.6). Catalysed by nucleoside-diphosphate kinase: AF91_10450.
(5) New starting compound: CDP => dCDP. dCDP + Thioredoxin disulfide + H2O <=> Thioredoxin + CDP (R02024, EC 1.17.4.1). Catalysed by ribonucleoside-diphosphate reductase alpha chain: AF91_06530; ribonucleoside-diphosphate reductase beta chain: AF91_06525.
(6) dCDP => dCTP. ATP + dCDP <=> ADP + dCTP (R02326, EC 2.7.4.6). Catalysed by nucleoside-diphosphate kinase: AF91_10450.
(7) New starting compound: UDP => dUDP. dUDP + Thioredoxin disulfide + H2O <=> Thioredoxin + UDP (R02018, EC 1.17.4.1). Catalysed by ribonucleoside-diphosphate reductase alpha chain: AF91_06530; ribonucleoside-diphosphate reductase beta chain: AF91_06525.
(8) dUDP => dUTP. ATP + dUDP <=> ADP + dUTP (R02331, EC 2.7.4.6). Catalysed by nucleoside-diphosphate kinase: AF91_10450.

[De novo purine biosynthesis, PRPP + glutamine => IMP (module M00048, partly present)]
(1) 5-Phospho-alpha-D-ribose 1-diphosphate + L-Glutamine => 5-Phosphoribosylamine. Reaction R01072. No gene is listed for this step.
(2) 5-Phosphoribosylamine => 5'-Phosphoribosylglycinamide. ATP + 5-Phosphoribosylamine + Glycine <=> ADP + Orthophosphate + 5'-Phosphoribosylglycinamide (R04144, EC 6.3.4.13). Catalysed by phosphoribosylamine---glycine ligase: AF91_05145.
(3) 5'-Phosphoribosylglycinamide => 5'-Phosphoribosyl-N-formylglycinamide. 10-Formyltetrahydrofolate + 5'-Phosphoribosylglycinamide <=> Tetrahydrofolate + 5'-Phosphoribosyl-N-formylglycinamide (R04325, EC 2.1.2.2). Catalysed by phosphoribosylglycinamide formyltransferase 1: AF91_05135.
(4) 5'-Phosphoribosyl-N-formylglycinamide => 2-(Formamido)-N1-(5'-phosphoribosyl)acetamidine. ATP + 5'-Phosphoribosyl-N-formylglycinamide + L-Glutamine + H2O <=> ADP + Orthophosphate + 2-(Formamido)-N1-(5'-phosphoribosyl)acetamidine + L-Glutamate (R04463, EC 6.3.5.3). Catalysed by phosphoribosylformylglycinamidine synthase subunit PurS: AF91_05110; phosphoribosylformylglycinamidine synthase subunit PurQ / glutaminase: AF91_05115; phosphoribosylformylglycinamidine synthase subunit PurL: AF91_05120.
(5) 2-(Formamido)-N1-(5'-phosphoribosyl)acetamidine => Aminoimidazole ribotide. ATP + 2-(Formamido)-N1-(5'-phosphoribosyl)acetamidine <=> ADP + Orthophosphate + Aminoimidazole ribotide (R04208, EC 6.3.3.1). Catalysed by phosphoribosylformylglycinamidine cyclo-ligase: AF91_05130.
(6) Aminoimidazole ribotide => 5-Carboxyamino-1-(5-phospho-D-ribosyl)imidazole. ATP + Aminoimidazole ribotide + HCO3- <=> ADP + Orthophosphate + 5-Carboxyamino-1-(5-phospho-D-ribosyl)imidazole (R07404, EC 6.3.4.18). Catalysed by 5-(carboxyamino)imidazole ribonucleotide synthase: AF91_05100, AF91_08290.
(7) 5-Carboxyamino-1-(5-phospho-D-ribosyl)imidazole <=> 1-(5-Phospho-D-ribosyl)-5-amino-4-imidazolecarboxylate (R07405, EC 5.4.99.18). Catalysed by 5-(carboxyamino)imidazole ribonucleotide mutase: AF91_05095.
(8) 1-(5-Phospho-D-ribosyl)-5-amino-4-imidazolecarboxylate <=> 1-(5'-Phosphoribosyl)-5-amino-4-(N-succinocarboxamide)-imidazole. ATP + 1-(5-Phospho-D-ribosyl)-5-amino-4-imidazolecarboxylate + L-Aspartate <=> ADP + Orthophosphate + 1-(5'-Phosphoribosyl)-5-amino-4-(N-succinocarboxamide)-imidazole (R04591, EC 6.3.2.6). Catalysed by phosphoribosylaminoimidazole-succinocarboxamide synthase: AF91_05105.
(9) 1-(5'-Phosphoribosyl)-5-amino-4-(N-succinocarboxamide)-imidazole <=> 1-(5'-Phosphoribosyl)-5-amino-4-imidazolecarboxamide. 1-(5'-Phosphoribosyl)-5-amino-4-(N-succinocarboxamide)-imidazole <=> Fumarate + 1-(5'-Phosphoribosyl)-5-amino-4-imidazolecarboxamide (R04559, EC 4.3.2.2). Catalysed by adenylosuccinate lyase: AF91_08285.
(10) 1-(5'-Phosphoribosyl)-5-amino-4-imidazolecarboxamide => 1-(5'-Phosphoribosyl)-5-formamido-4-imidazolecarboxamide. 10-Formyltetrahydrofolate + 1-(5'-Phosphoribosyl)-5-amino-4-imidazolecarboxamide <=> Tetrahydrofolate + 1-(5'-Phosphoribosyl)-5-formamido-4-imidazolecarboxamide (R04560, EC 2.1.2.3). Catalysed by phosphoribosylaminoimidazolecarboxamide formyltransferase / IMP cyclohydrolase: purH (AF91_05140).
(11) 1-(5'-Phosphoribosyl)-5-formamido-4-imidazolecarboxamide <=> IMP. IMP + H2O <=> 1-(5'-Phosphoribosyl)-5-formamido-4-imidazolecarboxamide (R01127, EC 3.5.4.10). Catalysed by phosphoribosylaminoimidazolecarboxamide formyltransferase / IMP cyclohydrolase: purH.

[Guanine ribonucleotide degradation, GMP => Urate (module M00959, partly present)]
(1) GMP => Guanosine. Reaction R01227. No gene is listed for this step.
(2) Guanosine <=> Guanine. Guanosine + Orthophosphate <=> Guanine + alpha-D-Ribose 1-phosphate (R02147, EC 2.4.2.1). Catalysed by purine-nucleoside phosphorylase: AF91_00700.
(3) Guanine => Xanthine. Guanine + H2O <=> Xanthine + Ammonia (R01676, EC 3.5.4.3). Catalysed by guanine deaminase: AF91_08210.
(4) Xanthine => Urate. Reaction R02103 or R02107. No gene is listed for this step.

[Further reactions]
* Adenosine => Inosine. Adenosine + H2O <=> Inosine + Ammonia (R01560, EC 3.5.4.4). Catalysed by adenosine deaminase: AF91_10620.
* Inosine <=> Hypoxanthine. Inosine + Orthophosphate <=> Hypoxanthine + alpha-D-Ribose 1-phosphate (R01863, EC 2.4.2.1). Catalysed by purine-nucleoside phosphorylase: AF91_00700.
* D-Ribose 5-phosphate => 5-Phospho-alpha-D-ribose 1-diphosphate. ATP + D-Ribose 5-phosphate <=> AMP + 5-Phospho-alpha-D-ribose 1-diphosphate (R01049, EC 2.7.6.1). Catalysed by ribose-phosphate pyrophosphokinase: AF91_14080, AF91_12820.
* 1-(5'-Phosphoribosyl)-5-amino-4-imidazolecarboxamide <=> 5-Amino-4-imidazolecarboxyamide. 1-(5'-Phosphoribosyl)-5-amino-4-imidazolecarboxamide + Diphosphate <=> 5-Amino-4-imidazolecarboxyamide + 5-Phospho-alpha-D-ribose 1-diphosphate (R04378, EC 2.4.2.7). Catalysed by adenine phosphoribosyltransferase: AF91_06110.
* Hypoxanthine => IMP. IMP + Diphosphate <=> Hypoxanthine + 5-Phospho-alpha-D-ribose 1-diphosphate (R01132, EC 2.4.2.8). Catalysed by hypoxanthine phosphoribosyltransferase: AF91_12605.
* Adenine <=> Deoxyadenosine. Deoxyadenosine + Orthophosphate <=> Adenine + 2-Deoxy-D-ribose 1-phosphate (R02557, EC 2.4.2.1). Catalysed by purine-nucleoside phosphorylase: AF91_00700.
* dAMP <=> dADP. ATP + dAMP <=> ADP + dADP (R01547, EC 2.7.4.3). Catalysed by adenylate kinase: AF91_12295.
* Deoxyadenosine => Deoxyinosine. Deoxyadenosine + H2O <=> Deoxyinosine + Ammonia (R02556, EC 3.5.4.4). Catalysed by adenosine deaminase: AF91_10620.
* Deoxyinosine <=> Hypoxanthine. Deoxyinosine + Orthophosphate <=> Hypoxanthine + 2-Deoxy-D-ribose 1-phosphate (R02748, EC 2.4.2.1). Catalysed by purine-nucleoside phosphorylase: AF91_00700.
* AMP <=> Adenine. AMP + Diphosphate <=> Adenine + 5-Phospho-alpha-D-ribose 1-diphosphate (R00190, EC 2.4.2.7). Catalysed by adenine phosphoribosyltransferase: AF91_06110.
* Adenosine <=> Adenine. Adenosine + Orthophosphate <=> Adenine + alpha-D-Ribose 1-phosphate (R01561, EC 2.4.2.1). Catalysed by purine-nucleoside phosphorylase: AF91_00700.
* Xanthine => Xanthosine 5'-phosphate. Xanthosine 5'-phosphate + Diphosphate <=> Xanthine + 5-Phospho-alpha-D-ribose 1-diphosphate (R02142, EC 2.4.2.22, 2.4.2.8). Catalysed by hypoxanthine phosphoribosyltransferase: AF91_12605; xanthine phosphoribosyltransferase: AF91_08300.
* Xanthosine <=> Xanthine. Xanthosine + Orthophosphate <=> Xanthine + alpha-D-Ribose 1-phosphate (R02297, EC 2.4.2.1). Catalysed by purine-nucleoside phosphorylase: AF91_00700.
* ATP => dATP. dATP + Thioredoxin disulfide + H2O <=> ATP + Thioredoxin (R02014, EC 1.17.4.2). Catalysed by ribonucleoside-triphosphate reductase (thioredoxin): AF91_11350.
* ATP => dATP. ATP + Formate <=> dATP + CO2 + H2O (R11634, EC 1.1.98.6). Catalysed by ribonucleoside-triphosphate reductase (formate): AF91_14870.
* GMP => IMP. IMP + Ammonia + NADP+ <=> GMP + NADPH + H+ (R01134, EC 1.7.1.7). Catalysed by GMP reductase: AF91_09360.
* Guanine => GMP. GMP + Diphosphate <=> Guanine + 5-Phospho-alpha-D-ribose 1-diphosphate (R01229, EC 2.4.2.22, 2.4.2.8). Catalysed by hypoxanthine phosphoribosyltransferase: AF91_12605; xanthine phosphoribosyltransferase: AF91_08300.
* dGMP <=> dGDP. ATP + dGMP <=> ADP + dGDP (R02090, EC 2.7.4.8). Catalysed by guanylate kinase: AF91_03650, AF91_05745.
* N6-Succino-2-amino-2'-deoxyadenylate => dZMP. N6-Succino-2-amino-2'-deoxyadenylate <=> dZMP + Fumarate (R12851, EC 4.3.2.2). Catalysed by adenylosuccinate lyase: AF91_08285.
* dZMP => dZDP. dZMP + ATP <=> dZDP + ADP (R12852, EC 2.7.4.8). Catalysed by guanylate kinase: AF91_03650, AF91_05745.
* dZDP => dZTP. dZDP + ATP <=> dZTP + ADP (R12853, EC 2.7.4.6). Catalysed by nucleoside-diphosphate kinase: AF91_10450.
* Deoxyguanosine <=> Guanine. Deoxyguanosine + Orthophosphate <=> Guanine + 2-Deoxy-D-ribose 1-phosphate (R01969, EC 2.4.2.1). Catalysed by purine-nucleoside phosphorylase: AF91_00700.
* GTP => Guanosine 3'-diphosphate 5'-triphosphate. ATP + GTP <=> AMP + Guanosine 3'-diphosphate 5'-triphosphate (R00429, EC 2.7.6.5). Catalysed by GTP diphosphokinase / guanosine-3',5'-bis(diphosphate) 3'-diphosphatase: AF91_06210; GTP pyrophosphokinase: AF91_09405.
* Guanosine 3'-diphosphate 5'-triphosphate <=> Guanosine 3',5'-bis(diphosphate). Guanosine 3'-diphosphate 5'-triphosphate + H2O <=> Guanosine 3',5'-bis(diphosphate) + Orthophosphate (R03409, EC 3.6.1.11, 3.6.1.40). Catalysed by exopolyphosphatase / guanosine-5'-triphosphate,3'-diphosphate pyrophosphatase: AF91_12975, AF91_12985.
* Guanosine 3',5'-bis(diphosphate) <=> GDP. Guanosine 3',5'-bis(diphosphate) + H2O <=> GDP + Diphosphate (R00336, EC 3.1.7.2). Catalysed by GTP diphosphokinase / guanosine-3',5'-bis(diphosphate) 3'-diphosphatase: AF91_06210.
* GTP => dGTP. dGTP + Thioredoxin disulfide + H2O <=> GTP + Thioredoxin (R02020, EC 1.17.4.2). Catalysed by ribonucleoside-triphosphate reductase (thioredoxin): AF91_11350.
* GTP => dGTP. GTP + Formate <=> dGTP + CO2 + H2O (R11633, EC 1.1.98.6). Catalysed by ribonucleoside-triphosphate reductase (formate): AF91_14870.
* IDP <=> ITP. ATP + IDP <=> ADP + ITP (R00722, EC 2.7.4.6). Catalysed by nucleoside-diphosphate kinase: AF91_10450.
* ADP-ribose => D-Ribose 5-phosphate. ADP-ribose + H2O <=> AMP + D-Ribose 5-phosphate (R01054, EC 3.6.1.13, 3.6.1.-). Catalysed by ADP-ribose diphosphatase: AF91_06700, AF91_07425.
* alpha-D-Ribose 1-phosphate <=> D-Ribose 5-phosphate (R01057, EC 5.4.2.2, 5.4.2.7). Catalysed by phosphoglucomutase: AF91_09170; phosphopentomutase: AF91_00695.
* dIDP <=> dITP. ATP + dIDP <=> ADP + dITP (R03530, EC 2.7.4.6). Catalysed by nucleoside-diphosphate kinase: AF91_10450.
* 2',3'-Cyclic AMP => 3'-AMP. 2',3'-Cyclic AMP + H2O <=> 3'-AMP (R03537, EC 3.1.4.16). Catalysed by 2',3'-cyclic-nucleotide 2'-phosphodiesterase / 3'-nucleotidase: AF91_07085.
* 3'-AMP => Adenosine. 3'-AMP + H2O <=> Adenosine + Orthophosphate (R01562, EC 3.1.3.6). Catalysed by 2',3'-cyclic-nucleotide 2'-phosphodiesterase / 3'-nucleotidase: AF91_07085.
* 2',3'-Cyclic GMP => Guanosine 3'-phosphate. 2',3'-Cyclic GMP + H2O <=> Guanosine 3'-phosphate (R05135, EC 3.1.4.16). Catalysed by 2',3'-cyclic-nucleotide 2'-phosphodiesterase / 3'-nucleotidase: AF91_07085.
* Guanosine 3'-phosphate => Guanosine. Guanosine 3'-phosphate + H2O <=> Guanosine + Orthophosphate (R02148, EC 3.1.3.6). Catalysed by 2',3'-cyclic-nucleotide 2'-phosphodiesterase / 3'-nucleotidase: AF91_07085.

[Modules complete in this genome]
* Adenine ribonucleotide biosynthesis, IMP => ADP,ATP (M00049)
* Guanine ribonucleotide biosynthesis, IMP => GDP,GTP (M00050)
* Deoxyribonucleotide biosynthesis, ADP/GDP/CDP/UDP => dATP/dGTP/dCTP/dUTP (M00053)
* PRPP biosynthesis, ribose-5P => PRPP (M00005)
